Path2Models BMID000000142638: Folate biosynthesis
Organism: Mycobacterium tuberculosis (strain CCDC5079)
21 reactions and 18 genes.
The model assigns no subsystems; reactions are grouped by the KEGG pathway of their KEGG reaction, so a group may be only a fragment of its pathway. Arrows are two-way because the pipeline did not curate directions.

1. dihydrofolate:NAD+ oxidoreductase (MNXR14999_i), EC 1.5.1.3
   H(+) + NADH(2-) + folate <-> dihydrofolate(2-) + NAD(+)  (intracellular)
   Genes: CCDC5079_2534

2. 5,6,7,8-tetrahydrofolate:NAD+ oxidoreductase (MNXR14705_i), EC 1.5.1.3
   H(+) + NADH(2-) + dihydrofolate(2-) <-> (6S)-5,6,7,8-tetrahydrofolate + NAD(+)  (intracellular)
   Genes: CCDC5079_2534

3. 5,6,7,8-tetrahydrofolate:NAD+ oxidoreductase (MNXR14706_i), EC 1.5.1.3
   2 H(+) + 2 NADH(2-) + folate <-> (6S)-5,6,7,8-tetrahydrofolate + 2 NAD(+)  (intracellular)
   Genes: CCDC5079_2534

4. 5,6,7,8-tetrahydrofolate:NADP+ oxidoreductase (MNXR1561_i), EC 1.5.1.3
   H(+) + dihydrofolate(2-) + NADPH <-> NADP(+) + (6S)-5,6,7,8-tetrahydrofolate  (intracellular)
   Genes: CCDC5079_2534

5. dihydrofolate:NADP+ oxidoreductase (MNXR2269_i), EC 1.5.1.3
   H(+) + NADPH + folate <-> dihydrofolate(2-) + NADP(+)  (intracellular)
   Genes: CCDC5079_2534

6. 7,8-dihydropteroate:L-glutamate ligase (ADP-forming) (MNXR32670_i), EC 6.3.2.12, 6.3.2.17
   H(+) + dihydrofolate(2-) + ADP + phosphate <-> ATP + L-glutamate + 7,8-dihydropteroate  (intracellular)
   Genes: CCDC5079_2260

7. 2-amino-4-hydroxy-6-hydroxymethyl-7,8-dihydropteridine-diphosphate:4-aminobenzoate 2-amino-4-hydroxydihydropteridine-6-methenyltransferase (MNXR55231_i), EC 2.5.1.15
   2-Amino-4-hydroxy-6-hydroxymethyl-7,8-dihydropteridine diphosphate + 4-aminobenzoate <-> diphosphate(3-) + 7,8-dihydropteroate  (intracellular)
   Genes: CCDC5079_1116 or CCDC5079_3347

8. 2-amino-4-hydroxy-6-hydroxymethyl-7,8-dihydropteridine:4-aminobenzoate 2-amino-4-hydroxydihydropteridine-6-methenyltransferase (MNXR1587_i), EC 2.5.1.15
   H2O + 7,8-dihydropteroate <-> 4-aminobenzoate + 2-amino-6-(hydroxymethyl)-7,8-dihydropteridin-4-ol  (intracellular)
   Genes: CCDC5079_1116 or CCDC5079_3347

9. ATP:2-amino-4-hydroxy-6-hydroxymethyl-7,8-dihydropteridine 6'-pyrophosphotransferase (MNXR55638_i), EC 2.7.6.3
   H(+) + 2-Amino-4-hydroxy-6-hydroxymethyl-7,8-dihydropteridine diphosphate + AMP <-> ATP + 2-amino-6-(hydroxymethyl)-7,8-dihydropteridin-4-ol  (intracellular)
   Genes: CCDC5079_3345

10. 2-amino-4-hydroxy-6-(D-erythro-1,2,3-trihydroxypropyl)-7,8-dihydropteridine glycolaldehyde-lyase (MNXR1567_i), EC 4.1.2.25
   7,8-dihydroneopterin <-> glycolaldehyde + 2-amino-6-(hydroxymethyl)-7,8-dihydropteridin-4-ol  (intracellular)
   Genes: CCDC5079_3346

11. 4-amino-4-deoxychorismate pyruvate-lyase (MNXR467_i), EC 4.1.3.38
   H(+) + pyruvate + 4-aminobenzoate <-> 4-amino-4-deoxychorismate(1-)  (intracellular)
   Genes: CCDC5079_0749

12. chorismate:L-glutamine aminotransferase (MNXR30623_i), EC 2.6.1.85
   chorismate(2-) + L-glutamine zwitterion <-> 4-amino-4-deoxychorismate(1-) + L-glutamate  (intracellular)
   Genes: CCDC5079_0929

13. Tetrahydrofolyl-[Glu](n):L-glutamate gamma-ligase (ADP-forming) (MNXR36005_i), EC 6.3.2.17
   Tetrahydrofolyl-[Glu](n) + ATP + L-glutamate <-> Tetrahydrofolyl-[Glu](n) + ADP + phosphate  (intracellular)
   Genes: CCDC5079_2260

14. Tetrahydrofolate:L-glutamate gamma-ligase (ADP-forming) (MNXR55940_i), EC 6.3.2.17
   ATP + (6S)-5,6,7,8-tetrahydrofolate + L-glutamate <-> a tetrahydrofolate-glutamate + ADP + phosphate  (intracellular)
   Genes: CCDC5079_2260

15. GTP 8,9-lyase (cyclic pyranopterin monophosphate-forming) (MNXR61132_i), EC 4.1.99.18
   H2O + GTP <-> diphosphate(3-) + cyclic pyranopterin monophosphate hydrate  (intracellular)
   Genes: CCDC5079_0799 or CCDC5079_0803 or CCDC5079_2865 or CCDC5079_2866 or CCDC5079_3072 or CCDC5079_3073

16. R09395 (MNXR61133_i)
   cyclic pyranopterin monophosphate hydrate + 2 a sulfur acceptor <-> Molybdopterin  (intracellular)
   Genes: CCDC5079_0801 or CCDC5079_2872 or CCDC5079_3071

17. 5,6,7,8-tetrahydrofolate:NADP+ oxidoreductase (MNXR14707_i), EC 1.5.1.3
   2 H(+) + 2 NADPH + folate <-> 2 NADP(+) + (6S)-5,6,7,8-tetrahydrofolate  (intracellular)
   Genes: CCDC5079_2534

18. 2-Amino-4-hydroxy-6-(erythro-1,2,3-trihydroxypropyl) dihydropteridine triphosphate hydrolase (MNXR59688_i), EC 3.5.4.16
   H(+) + H2O + 7,8-dihydroneopterin 3'-triphosphate(4-) <-> 2,5-Diamino-6-(5'-triphosphoryl-3',4'-trihydroxy-2'-oxopentyl)- amino-4-oxopyrimidine  (intracellular)
   Genes: CCDC5079_3348

19. 2,5-Diaminopyrimidine nucleoside triphosphate mutase (MNXR59765_i), EC 3.5.4.16
   H(+) + triaminopyrimidine triphosphate <-> 2,5-Diamino-6-(5'-triphosphoryl-3',4'-trihydroxy-2'-oxopentyl)- amino-4-oxopyrimidine  (intracellular)
   Genes: CCDC5079_3348

20. GTP 8,9-hydrolase (MNXR59148_i), EC 3.5.4.16
   H(+) + H2O + GTP <-> Formamidopyrimidine nucleoside triphosphate  (intracellular)
   Genes: CCDC5079_3348

21. formamidopyrimidine nucleoside triphosphate amidohydrolase (MNXR59764_i), EC 3.5.4.16
   H2O + Formamidopyrimidine nucleoside triphosphate <-> 2 H(+) + formate + triaminopyrimidine triphosphate  (intracellular)
   Genes: CCDC5079_3348